Sterol Biosynthesis in an organism or community that the file does not name
Subsystem of bin.9.permissive (franciscozorrilla/metaGEM), a genome-scale metabolic model of an organism or community that the file does not name. It holds 3 reactions and 1 gene.
The model file names no subsystems; reactions are grouped by the subsystem or pathway that their identifiers have in BiGG, VMH, KEGG or MetaCyc, so a group may be only a fragment of its pathway.

- ATP + R Mevalonate → ADP + H+ + R 5 Phosphomevalonate in the cytosol. Mevalonate kinase  atp (EC 2.7.1.36), encoded by NODE_135_length_2867_cov_2_781650.
- ATP + R 5 Phosphomevalonate → ADP + R 5 Diphosphomevalonate in the cytosol. Phosphomevalonate kinase (EC 2.7.4.2), no gene assigned.
- ATP + R 5 Diphosphomevalonate → ADP + CO2 + Isopentenyl diphosphate + Phosphate in the cytosol. Diphosphomevalonate decarboxylase (EC 4.1.1.33), no gene assigned.